Pantothenate and CoA biosynthesis in Aquifex aeolicus (strain VF5)
Subsystem of Path2Models BMID000000141549, a genome-scale metabolic model of Aquifex aeolicus (strain VF5). It holds 20 reactions and 25 genes.
The model assigns no subsystems; reactions are grouped by the KEGG pathway of their KEGG reaction, so a group may be only a fragment of its pathway. Arrows are two-way because the pipeline did not curate directions.

- H(+) + 2 pyruvate <=> CO(2) + 2-acetyllactate in the intracellular. pyruvate:pyruvate acetaldehydetransferase (decarboxylating) (EC 2.2.1.6, 4.1.3.18), encoded by aq_1851 or aq_451 or MetaCyc_GJBH_339_MONOMER or MetaCyc_GJBH_1326_MONOMER.
- H(+) + 2-acetyllactate + NADPH <=> NADP(+) + 2,3-dihydroxy-3-methylbutanoate in the intracellular. 2,3-Dihydroxy-3-methylbutanoate:NADP+ oxidoreductase (isomerizing) (EC 1.1.1.86), encoded by aq_1245 or MetaCyc_GJBH_890_MONOMER.
- 2,3-dihydroxy-3-methylbutanoate <=> H2O + 3-methyl-2-oxobutanoate in the intracellular. 2,3-Dihydroxy-3-methylbutanoate hydro-lyase (EC 4.2.1.9), encoded by aq_837 or MetaCyc_GJBH_600_MONOMER.
- 3-methyl-2-oxobutanoate + L-glutamate <=> L-valine zwitterion + 2-oxoglutarate in the intracellular. L-Valine:2-oxoglutarate aminotransferase (EC 2.6.1.42, 2.6.1.6), encoded by aq_1893 or MetaCyc_GJBH_1356_MONOMER.
- (6R)-5,10-methylenetetrahydrofolate + H2O + 3-methyl-2-oxobutanoate <=> (6S)-5,6,7,8-tetrahydrofolate + 2-dehydropantoate in the intracellular. 5,10-Methylenetetrahydrofolate:3-methyl-2-oxobutanoate hydroxymethyltransferase (EC 2.1.2.11), encoded by aq_1973 or MetaCyc_GJBH_1413_MONOMER.
- H(+) + NADPH + 2-dehydropantoate <=> NADP(+) + (R)-pantoate in the intracellular. (R)-Pantoate:NADP+ 2-oxidoreductase (EC 1.1.1.169), encoded by aq_1727 or MetaCyc_GJBH_1236_MONOMER.
- H(+) + diphosphate(3-) + AMP + (R)-pantothenate <=> beta-alanine zwitterion + ATP + (R)-pantoate in the intracellular. (R)-Pantoate:beta-alanine ligase (AMP-forming) (EC 6.3.2.1), encoded by aq_2132 or MetaCyc_GJBH_1523_MONOMER.
- H(+) + L-aspartate(1-) <=> CO(2) + beta-alanine zwitterion in the intracellular. L-aspartate 1-carboxy-lyase (beta-alanine-forming) (EC 4.1.1.11, 4.1.1.15), encoded by aq_476 or MetaCyc_GJBH_353_MONOMER.
- H2O + (R)-pantothenate <=> beta-alanine zwitterion + (R)-pantoate in the intracellular. Pantothenate amidohydrolase (EC 3.5.1.22), encoded by aq_2132.
- H(+) + N-[(R)-4-phosphonatopantothenoyl]-L-cysteinate <=> CO(2) + D-pantetheine 4'-phosphate in the intracellular. N-[(R)-4'-Phosphopantothenoyl]-L-cysteine carboxy-lyase (EC 4.1.1.36), encoded by aq_815.
- H(+) + D-pantetheine 4'-phosphate + ADP <=> pantetheine + ATP in the intracellular. ATP:pantothenate 4'-phosphotransferase (EC 2.7.1.33, 2.7.1.34), encoded by aq_1924.
- H(+) + ATP + D-pantetheine 4'-phosphate <=> diphosphate(3-) + 3'-dephospho-CoA(2-) in the intracellular. ATP:pantetheine-4'-phosphate adenylyltransferase (EC 2.7.7.3), encoded by aq_253.
- H(+) + CoA + ADP <=> ATP + 3'-dephospho-CoA(2-) in the intracellular. ATP:dephospho-CoA 3'-phosphotransferase (EC 2.7.1.24), encoded by aq_1985.
- H2O + 3'-dephospho-CoA(2-) <=> 2 H(+) + AMP + D-pantetheine 4'-phosphate in the intracellular. Dephospho-CoA nucleotidohydrolase (EC 3.6.1.9), encoded by aq_253.
- H2O + holo-[acyl-carrier protein] <=> apo-[acyl-carrier protein] + D-pantetheine 4'-phosphate in the intracellular. [Acyl-carrier-protein] 4'-pantetheine-phosphohydrolase (EC 3.1.4.14), no gene assigned.
- CoA + apo-[acyl-carrier protein] <=> adenosine 3',5'-bisphosphate + holo-[acyl-carrier protein] in the intracellular. CoA:apo-[acyl-carrier-protein] pantetheinephosphotransferase (EC 2.7.8.-, 2.7.8.7), encoded by aq_813 or MetaCyc_GJBH_581_MONOMER.
- H(+) + diphosphate(3-) + AMP + N-[(R)-4-phosphonatopantothenoyl]-L-cysteinate <=> ATP + (R)-4'-phosphopantothenate + L-cysteine zwitterion in the intracellular. (R)-4'-Phosphopantothenate:L-cysteine ligase (EC 6.3.2.5), encoded by aq_815.
- (R)-4'-phosphopantothenate + L-cysteine zwitterion + CTP(3-) <=> H(+) + diphosphate(3-) + CMP + N-[(R)-4-phosphonatopantothenoyl]-L-cysteinate in the intracellular. (R)-4'-Phosphopantothenate:L-cysteine ligase (EC 6.3.2.5), encoded by aq_815.
- H(+) + N-[(R)-4-phosphonatopantothenoyl]-L-cysteinate + ADP <=> ATP + N-[(R)-pantothenoyl]-L-cysteinate in the intracellular. ATP:pantothenate 4'-phosphotransferase (EC 2.7.1.33), encoded by aq_1924.
- H(+) + (R)-4'-phosphopantothenate + ADP <=> ATP + (R)-pantothenate in the intracellular. ATP:pantothenate 4'-phosphotransferase (EC 2.7.1.33), encoded by aq_1924 or MetaCyc_GJBH_1376_MONOMER.

Genes: aq_1893, MetaCyc_GJBH_1356_MONOMER, aq_837, MetaCyc_GJBH_600_MONOMER, aq_1851, aq_451, MetaCyc_GJBH_339_MONOMER, MetaCyc_GJBH_1326_MONOMER, aq_2132, MetaCyc_GJBH_1523_MONOMER, aq_476, MetaCyc_GJBH_353_MONOMER, aq_1985, aq_813, MetaCyc_GJBH_581_MONOMER, aq_1924, aq_815, MetaCyc_GJBH_1376_MONOMER, aq_1727, MetaCyc_GJBH_1236_MONOMER, aq_1973, MetaCyc_GJBH_1413_MONOMER, aq_1245, MetaCyc_GJBH_890_MONOMER, aq_253